Purine metabolism in an organism or community that the file does not name
Subsystem of SRR9220011.asm1 (Gibbons-Lab/2021_microbiome_course_data), a genome-scale metabolic model of an organism or community that the file does not name. It holds 11 reactions and 10 genes.
The model file names no subsystems; reactions are grouped by the subsystem or pathway that their identifiers have in BiGG, VMH, KEGG or MetaCyc, so a group may be only a fragment of its pathway.

- DGDP + H+ + Phosphoenolpyruvate => DGTP + Pyruvate in the cytosol. DGTP:pyruvate 2-O-phosphotransferase, cytosol (EC 2.7.1.40), encoded by k141_226_20 or k141_235_29.
- Allantoin [extracellular space] + H+ [extracellular space] => Allantoin [cytosol] + H+ [cytosol]. Allantoin transport in via proton symport, encoded by k141_254_4.
- ATP + Reduced FMN => DATP + FMN C17H19N4O9P + H2O in the cytosol. ANTDR, encoded by k141_223_13.
- ATP + Deoxyguanosine => ADP + DGMP + H+ in the cytosol. Deoxyguanosine kinase (EC 2.7.1.113, 2.7.1.145, 2.7.1.74), encoded by k141_289_17.
- ATP + GTP + 6 H+ => AMP + PppGpp in the cytosol. GDPDPKE, encoded by k141_289_15.
- H2O + PppGpp => 8 H+ + Phosphate + Guanosine 3',5'-bis(diphosphate) in the cytosol. GDTPR, encoded by k141_218_45.
- H2O + PppGpp => GTP + 7 H+ + Diphosphate in the cytosol. PPGPPDPE, encoded by k141_289_15.
- Guanosine + H2O => Guanine + D-Ribose in the cytosol. Ribosylpyrimidine nucleosidase (EC 3.2.2.1, 3.2.2.8), encoded by k141_216_30 or k141_252_15.
- ATP + IDP <=> ADP + ITP in the cytosol. Nucleoside diphosphate kinase  ATPIDP (EC 2.7.4.6), encoded by k141_218_65.
- Reduced FMN + GTP => DGTP + FMN C17H19N4O9P + H2O in the cytosol. RNTR2_2, encoded by k141_223_13.
- DADP + H+ + Phosphoenolpyruvate => DATP + Pyruvate in the cytosol. DATP:pyruvate O2-phosphotransferase Purine metabolism EC:2.7.1.40, encoded by k141_226_20.